blankName (saracardoso/Metabolic_Models), a genome-scale metabolic model of Homo sapiens: subsystems with one or two reactions

Fatty acid desaturation (odd-chain)
- H+ + heptadecanoyl-CoA + NADPH + O2 -> (10Z)-heptadecenoyl-CoA + 2 H2O + NADP+ in the cytosol. MAR02288 (EC 1.14.19.1), encoded by SCD or SCD5.
- H+ + heptadecanoyl-CoA + NADPH + O2 -> 9-heptadecenoyl-CoA + 2 H2O + NADP+ in the cytosol. MAR02289 (EC 1.14.19.1), encoded by SCD or SCD5.

Lipoic acid metabolism
- H+ + lipoic acid + NADH -> dihydrolipoate + NAD+ in the cytosol. MAR06397 (EC 1.8.1.4), encoded by DLD. Closed in the default model.

Beta oxidation of odd-chain fatty acids (peroxisomal)
- 10 CoA + 10 H2O + 10 NAD+ + 10 O2 + tricosanoyl-CoA -> 10 acetyl-CoA + 10 H+ + 10 H2O2 + 10 NADH + propanoyl-CoA in the peroxisome. MAR03056, no gene assigned. PMID 16756494. Closed in the default model.

Urea cycle
- 2 ATP + CO2 + H2O + NH4+ -> 2 ADP + carbamoyl-phosphate + 3 H+ + Pi in the mitochondria. Carbon-Dioxide:Ammonia Ligase (ADP-Forming, Carbamate-Phosphorylating) (EC 6.3.4.16), encoded by CPS1. PMID 15897806, 175068, 2893372, 3886433, 4347313, 7248316. Closed in the default model.
- 4-aminobutanal <-> 1-pyrroline + H2O in the cytosol. RE0691C, no gene assigned. PMID 10047787, 7040832.

Vitamin C metabolism
- monodehydroascorbate -> dehydroascorbic acid + H+ in the cytosol. RE2898C (EC 1.1.1.188), no gene assigned. PMID 11160563. Closed in the default model.

Vitamin B2 metabolism
- FAD + H2O -> AMP + 2 H+ + FMN in the extracellular. FAD Diphosphatase, encoded by ENPP1.

CoA catabolism
- H2O + CoA -> Pi + dephospho-CoA in the extracellular. Lysosomal Acid Phosphorylase (CoA), no gene assigned. Closed in the default model.

Hippurate metabolism
- ATP + CoA + benzoate -> AMP + PPi + Benzoyl Coenzyme A in the mitochondria. Benzoyl Coenzyme A Formation, no gene assigned. PMID 20849615, 23342949. Closed in the default model.
- glycine + Benzoyl Coenzyme A -> CoA + H+ + hippurate in the mitochondria. Hippurate (Benzoylglycinate) Formation, no gene assigned. PMID 20849615, 23342949. Closed in the default model.